A KEGG organism pathway
Organism: Acinetobacter sp. WCHAc010052 (Prokaryotes > Bacteria > other Gammaproteobacteria > Acinetobacter)
The steps and any description are KEGG's general ones. This genome's genes are matched to them by orthology.
Only part of this genome's gene assignments is listed here.

## Reactions
sn-Glycerol 3-phosphate => 1-Acyl-sn-glycerol 3-phosphate. sn-Glycerol 3-phosphate + Acyl-CoA <=> 1-Acyl-sn-glycerol 3-phosphate + CoA (R00851, EC 2.3.1.15). Catalysed by glycerol-3-phosphate O-acyltransferase: plsB (CDG61_02450).

The pathway described above: Glycerolipid metabolism - Acinetobacter sp. WCHAc010052
KEGG pathway acwc00561
Class: Metabolism > Lipid metabolism
